Taurine and hypotaurine metabolism in Bacteroides sp. UBA7116 & UBA7052 (metagenomic species pangenome msp_0438)
Subsystem of Gut microbiome atlas model msp_0438, a genome-scale metabolic model of Bacteroides sp. UBA7116 & UBA7052 (metagenomic species pangenome msp_0438). It holds 4 reactions.
The model file names no subsystems; reactions are grouped by the subsystem or pathway that their identifiers have in BiGG, VMH, KEGG or MetaCyc, so a group may be only a fragment of its pathway.

1. Acetyl-CoA:orthophosphate acetyltransferase, EC 2.3.1.8
   Phosphate + Acetyl-CoA + H+ <=> CoA + Acetylphosphate  (cytosol)

2. ATP:acetate phosphotransferase, EC 2.7.2.1, 2.7.2.15
   ADP + Acetylphosphate => ATP + Acetate + H+  (cytosol)

3. 3-Sulfoalanine carboxy-lyase, EC 4.1.1.15, 4.1.1.29
   H+ + L-Cysteate => CO2 + Taurine  (cytosol)

4. 3-Sulfino-L-alanine carboxy-lyase, EC 4.1.1.15, 4.1.1.29
   H+ + 3-Sulfinoalanine => CO2 + Hypotaurine  (cytosol)